F_prausnitzii_A2165 (cumbof/muODE): L-lysine biosynthesis II
Organism: an organism or community that the file does not name
7 reactions and 5 genes.

1. ATP:L-aspartate 4-phosphotransferase, EC 2.7.2.4
   ATP + L-Aspartate <-> ADP + 4-Phospho-L-aspartate  (cytosol)
   Genes: CP022479_1_500

2. L-Aspartate-4-semialdehyde:NADP+ oxidoreductase (phosphorylating), EC 1.2.1.11
   Phosphate + NADP + L-Aspartate4-semialdehyde <-> H+ + NADPH + 4-Phospho-L-aspartate  (cytosol)
   Genes: CP022479_1_257

3. L-Aspartate-4-semialdehyde hydro-lyase (adding pyruvate and cyclizing), EC 4.3.3.7
   Pyruvate + L-Aspartate4-semialdehyde -> H2O + H+ + (2S,4S)-4-Hydroxy-2,3,4,5-tetrahydrodipicolinate  (cytosol)
   Genes: CP022479_1_258

4. 2,3,4,5-Tetrahydrodipicolinate:NAD+ oxidoreductase, EC 1.17.1.8
   H+ + NADH + (2S,4S)-4-Hydroxy-2,3,4,5-tetrahydrodipicolinate -> H2O + NAD + tetrahydrodipicolinate  (cytosol)
   Genes: CP022479_1_259

5. 2,3,4,5-Tetrahydrodipicolinate:NADP+ oxidoreductase, EC 1.17.1.8
   H+ + NADPH + (2S,4S)-4-Hydroxy-2,3,4,5-tetrahydrodipicolinate -> H2O + NADP + tetrahydrodipicolinate  (cytosol)
   Genes: CP022479_1_259

6. LL-2,6-Diaminoheptanedioate 2-epimerase, EC 5.1.1.7
   LL-2,6-Diaminopimelate <-> meso-2,6-Diaminopimelate  (cytosol)
   Genes: CP022479_1_689

7. meso-2,6-diaminoheptanedioate carboxy-lyase (L-lysine-forming), EC 4.1.1.20
   H+ + meso-2,6-Diaminopimelate -> CO2 + L-Lysine  (cytosol)

Genes: CP022479_1_500, CP022479_1_257, CP022479_1_258, CP022479_1_689, CP022479_1_259